Path2Models BMID000000142161: Tryptophan metabolism
Organism: Enterobacter cloacae subsp. cloacae NCTC 9394
6 reactions and 9 genes.
The model assigns no subsystems; reactions are grouped by the KEGG pathway of their KEGG reaction, so a group may be only a fragment of its pathway. Arrows are two-way because the pipeline did not curate directions.

1. (S)-3-Hydroxybutanoyl-CoA hydro-lyase, EC 4.2.1.-, 4.2.1.116, 4.2.1.17, 4.2.1.55
   H2O + crotonoyl-CoA(4-) <=> (S)-3-hydroxybutanoyl-CoA(4-)  (intracellular)
   Genes: ENC_11660 or ENC_38740 or ENC_47270
   KEGG R03026

2. (S)-3-Hydroxybutanoyl-CoA:NAD+ oxidoreductase, EC 1.1.1.157, 1.1.1.211, 1.1.1.35
   H(+) + NADH(2-) + acetoacetyl-CoA(4-) <=> (S)-3-hydroxybutanoyl-CoA(4-) + NAD(+)  (intracellular)
   Genes: ENC_38740 or ENC_47270 or ENC_11630
   KEGG R01975

3. 2-oxoadipate dehydrogenase complex, EC 1.2.1.52, 1.2.4.2, 1.8.1.4, 2.3.1.61
   CoA + 2-oxoadipate(2-) + NAD(+) <=> NADH(2-) + CO(2) + glutaryl-CoA(5-)  (intracellular)
   Genes: ENC_20130
   KEGG R01933

4. 3-(indol-3-yl)pyruvate carboxy-lyase [(2-indol-3-yl)acetaldehyde-forming], EC 4.1.1.43, 4.1.1.74
   H(+) + 3-(indol-3-yl)pyruvate <=> CO(2) + indole-3-acetaldehyde  (intracellular)
   Genes: ENC_38590
   KEGG R01974

5. Acetyl-CoA:acetyl-CoA C-acetyltransferase, EC 2.3.1.16, 2.3.1.9
   CoA + acetoacetyl-CoA(4-) <=> 2 acetyl-CoA(4-)  (intracellular)
   Genes: ENC_30930
   KEGG R00238

6. R02670, EC 1.11.1.21, 1.11.1.6
   2 H(+) + 2 hydrogen peroxide + 2 superoxide + Cinnavalininate <=> 2 3-hydroxyanthranilate + 4 dioxygen  (intracellular)
   Genes: ENC_14320 or ENC_01040
   KEGG R02670